Nucleotides and nucleic acids in Bacteroides caccae ATCC 43185
Subsystem of EMBL GEMs Bacteroides caccae ATCC 43185, a genome-scale metabolic model of Bacteroides caccae ATCC 43185. It holds 5 reactions and 2 genes.
The model file names no subsystems; reactions are grouped by the subsystem or pathway that their identifiers have in BiGG, VMH, KEGG or MetaCyc, so a group may be only a fragment of its pathway.

- H2O + 3'-AMP -> Adenosine + Phosphate in the cytosol. 3  nucleotidase  3  AMP (EC 3.1.3.6), encoded by WP_005676436.1.
- H2O + 3'-UMP -> Phosphate + Uridine in the cytosol. 3  nucleotidase  3  UMP (EC 3.1.3.6), encoded by WP_005676436.1.
- H2O + 3'-cmp -> Cytidine + Phosphate in the cytosol. 3  nucleotidase  3  cMP (EC 3.1.3.6), encoded by WP_005676436.1.
- H2O + 3'-GMP -> Guanosine + Phosphate in the cytosol. 3  nucleotidase  guanosine 3  phosphate (EC 3.1.3.6), encoded by WP_005676436.1.
- ATP + 2-(Formamido)-N1-(5-phospho-D-ribosyl)acetamidine -> ADP + 5-amino-1-(5-phospho-D-ribosyl)imidazole + H+ + Phosphate in the cytosol. Phosphoribosylaminoimidazole synthetase (EC 6.3.3.1), encoded by WP_005679956.1.